Retinol metabolism in Homo sapiens
Subsystem of blankName (QuantitativeBiology/ai-hackathon-humangem), a genome-scale metabolic model of Homo sapiens. It holds 93 reactions and 129 genes.

1. retinol: NADP+ oxidoreductase, EC 1.1.1.300
   NADP+ + retinol → H+ + NADPH + retinal  (endoplasmic reticulum)
   Genes: RDH11 or DHRS9 or RDH8 or RDH10 or RDH12 or DHRS3

2. retinal:NAD+ oxidoreductase, EC 1.2.1.36
   H2O + NAD+ + retinal → 2 H+ + NADH + retinoate  (endoplasmic reticulum)
   Genes: ALDH1A2 or ALDH1A1

3. MAR06658, EC 1.14.14.1
   H+ + NADPH + O2 + retinoate → 18-hydroxy-all-trans-retinoate + H2O + NADP+  (endoplasmic reticulum)
   Genes: CYP3A43 or CYP2D6 or CYP3A5 or CYP2C18 or CYP2E1 or CYP2J2 or CYP19A1 or CYP1B1 or CYP2C9 or CYP2C8 or CYP1A1 or CYP1A2 or CYP4B1 or CYP2U1 or CYP3A4 or CYP3A7 or CYP2C19 or CYP2S1 or CYP4F11 or CYP4Z1 or CYP4F12 or CYP4X1 or CYP4F8 or CYP2B6 or CYP2F1 or CYP2A13 or CYP2A7 or CYP2A6
   Evidence: PMID 12091498, 10823918

4. MAR06660
   9-cis-retinoate ⇌ retinoate  (endoplasmic reticulum)
   Evidence: PMID 9647871

5. MAR06662
   13-cis-retinoate ⇌ retinoate  (endoplasmic reticulum)
   Evidence: PMID 9647871

6. MAR06674, EC 1.2.1.36
   13-cis-retinal + H2O + NAD+ ⇌ 2 H+ + NADH + retinoate  (endoplasmic reticulum)
   Genes: ALDH1A2 or ALDH1A1
   Evidence: PMID 10559215

7. MAR06701, EC 1.14.-.-
   H+ + NADPH + O2 + retinoate → 4-hydroxy-all-trans-retinoate + H2O + NADP+  (endoplasmic reticulum)
   Genes: CYP26A1

8. MAR06703, EC 1.14.-.-
   4-hydroxy-all-trans-retinoate + H+ + NADPH + O2 → 4-oxo-all-trans-retinoate + 2 H2O + NADP+  (endoplasmic reticulum)
   Genes: CYP26B1

9. MAR06705, EC 2.4.1.17
   4-hydroxy-all-trans-retinoate + UDP-glucuronate → H+ + rac-4-hydroxy-4-O-(beta-D-glucuronide)-all-trans-retinoate + UDP  (endoplasmic reticulum)
   Genes: UGT2B10 or UGT2A3 or UGT2B28 or UGT3A1 or UGT2B4 or UGT1A6 or UGT3A2 or UGT2B7 or UGT2A1 or UGT2B15 or UGT2B17 or UGT2B11 or UGT1A5 or UGT1A9 or UGT1A1 or UGT1A8 or UGT1A10 or UGT1A3 or UGT1A7 or UGT1A4

10. MAR08713, EC 2.4.1.17
   retinoate + UDP-glucuronate → retinoyl-glucuronide + UDP  (endoplasmic reticulum)
   Genes: UGT1A1 or UGT1A8 or UGT1A10

11. MAR06649, EC 1.14.14.1
   H+ + NADPH + O2 + retinal → 4-OH-retinal + H2O + NADP+  (endoplasmic reticulum)
   Genes: CYP1A2
   Evidence: PMID 9647871

12. MAR06650
   retinal → 9-cis-retinal  (endoplasmic reticulum)
   Genes: RBP2 or RBP1
   Evidence: PMID 9647871

13. MAR06652, EC 1.2.1.36
   9-cis-retinal + H2O + NAD+ ⇌ 9-cis-retinoate + 2 H+ + NADH  (endoplasmic reticulum)
   Genes: ALDH1A2 or ALDH1A1
   Evidence: PMID 11007799, 11279029, 10559215

14. MAR06665, EC 1.14.-.-
   9-cis-retinoate + NADPH + O2 → 4-oxo-9-cis-retinoate + H+ + H2O + NADP+  (endoplasmic reticulum)
   Genes: CYP26B1
   Evidence: PMID 12091498, 10823918

15. MAR06669, EC 2.4.1.17
   4-oxo-9-cis-retinoate + UDP-glucuronate → 4-oxo-9-cis-retinoyl-beta-glucuronide + UDP  (endoplasmic reticulum)
   Genes: UGT2B10 or UGT2A3 or UGT2B28 or UGT3A1 or UGT2B4 or UGT1A6 or UGT3A2 or UGT2B7 or UGT2A1 or UGT2B15 or UGT2B17 or UGT2B11 or UGT1A5 or UGT1A9 or UGT1A1 or UGT1A8 or UGT1A10 or UGT1A3 or UGT1A7 or UGT1A4
   Evidence: PMID 8295481

16. MAR06667, EC 2.4.1.17
   9-cis-retinoate + UDP-glucuronate → 9-cis-retinoyl-beta-D-glucuronide + UDP  (endoplasmic reticulum)
   Genes: UGT2B10 or UGT2A3 or UGT2B28 or UGT3A1 or UGT2B4 or UGT1A6 or UGT3A2 or UGT2B7 or UGT2A1 or UGT2B15 or UGT2B17 or UGT2B11 or UGT1A5 or UGT1A9 or UGT1A1 or UGT1A8 or UGT1A10 or UGT1A3 or UGT1A7 or UGT1A4
   Evidence: PMID 8295481

17. MAR06654, EC 1.14.14.1
   9-cis-retinal + H+ + NADPH + O2 → 4-OH-9-cis-retinal + H2O + NADP+  (endoplasmic reticulum)
   Genes: CYP1A2
   Evidence: PMID 9647871

18. MAR06656, EC 1.14.14.1
   4-OH-9-cis-retinal + H+ + NADPH + O2 → 4-oxo-9-cis-retinal + 2 H2O + NADP+  (endoplasmic reticulum)
   Genes: CYP1A2

19. MAR06673
   13-cis-retinal ⇌ retinal  (endoplasmic reticulum)
   Evidence: PMID 9647871

20. retinol:NAD+ oxidoreductase, EC 1.1.1.1, 1.1.1.105
   NAD+ + retinol → H+ + NADH + retinal  (endoplasmic reticulum)
   Genes: HSD17B6 or RDH5 or ADHFE1 or SDR16C5 or ADH6 or ADH1A or ADH7 or ADH1B or ADH5 or ADH4 or ADH1C

21. MAR06642, EC 1.14.-.-
   H+ + NADPH + O2 + retinol → 4-hydroxyvitamin A1 + H2O + NADP+  (endoplasmic reticulum)
   Genes: CYP26B1
   Evidence: PMID 9581846

22. 9-cis-retinol:NAD+ oxidoreductase, EC 1.1.1.105
   9-cis-retinal + H+ + NADH ⇌ 9-cis-retinol + NAD+  (cytosol)
   Genes: HSD17B6 or RDH5 or RDH16 or RLBP1 or DHRS4 or SDR16C5 or DHRS4L2 or ADH4 or RBP3

23. MAR06653, EC 1.14.14.1
   9-cis-retinal + H+ + NADPH + O2 → 4-OH-9-cis-retinal + H2O + NADP+  (cytosol)
   Genes: CYP1A2
   Evidence: PMID 9647871

24. MAR06655, EC 1.14.14.1
   4-OH-9-cis-retinal + H+ + NADPH + O2 → 4-oxo-9-cis-retinal + 2 H2O + NADP+  (cytosol)
   Genes: CYP1A2

25. MAR06663, EC 5.-.-.-
   9,13-cis-retinoate ⇌ 9-cis-retinoate  (cytosol)
   Evidence: PMID 9380738

26. MAR06659
   9-cis-retinoate ⇌ retinoate  (cytosol)
   Evidence: PMID 9647871

27. MAR06657, EC 1.14.14.1
   H+ + NADPH + O2 + retinoate → 18-hydroxy-all-trans-retinoate + H2O + NADP+  (cytosol)
   Genes: CYP3A43 or CYP2D6 or CYP3A5 or CYP2C18 or CYP2E1 or CYP2J2 or CYP19A1 or CYP1B1 or CYP2C9 or CYP2C8 or CYP1A1 or CYP1A2 or CYP4B1 or CYP2U1 or CYP3A4 or CYP3A7 or CYP2C19 or CYP2S1 or CYP4F11 or CYP4Z1 or CYP4F12 or CYP4X1 or CYP4F8 or CYP2B6 or CYP2F1 or CYP2A13 or CYP2A7 or CYP2A6
   Evidence: PMID 12091498, 10823918

28. MAR06661
   13-cis-retinoate ⇌ retinoate  (cytosol)
   Genes: GSTM1
   Evidence: PMID 9647871

29. MAR06700, EC 1.14.-.-
   H+ + NADPH + O2 + retinoate → 4-hydroxy-all-trans-retinoate + H2O + NADP+  (cytosol)
   Genes: CYP26A1

30. MAR06702, EC 1.14.-.-
   4-hydroxy-all-trans-retinoate + H+ + NADPH + O2 → 4-oxo-all-trans-retinoate + 2 H2O + NADP+  (cytosol)
   Genes: CYP26B1

31. MAR06704, EC 2.4.1.17
   4-hydroxy-all-trans-retinoate + UDP-glucuronate → H+ + rac-4-hydroxy-4-O-(beta-D-glucuronide)-all-trans-retinoate + UDP  (cytosol)
   Genes: UGT2B10 or UGT2A3 or UGT2B28 or UGT3A1 or UGT2B4 or UGT1A6 or UGT3A2 or UGT2B7 or UGT2A1 or UGT2B15 or UGT2B17 or UGT2B11 or UGT1A5 or UGT1A9 or UGT1A1 or UGT1A8 or UGT1A10 or UGT1A3 or UGT1A7 or UGT1A4

32. MAR08698
   2 H+ + NADPH + retinoate ⇌ H2O + NADP+ + retinal  (cytosol)

33. retinal:NAD+ oxidoreductase, EC 1.2.1.36
   H2O + NAD+ + retinal → 2 H+ + NADH + retinoate  (cytosol)
   Genes: ALDH1A2 or ALDH1A1 or ALDH1A3

34. MAR08700
   H+ + NADPH + O2 + retinoate → 4-hydroxyretinoic acid + H2O + NADP+  (cytosol)
   Genes: CYP2J2 or CYP2C9 or CYP2C8

35. MAR08703
   O2 + 2 retinoate → 2 4-oxo-13-cis-retinoate  (cytosol)

36. MAR08704
   13-cis-oxo-retinoate ⇌ 4-oxo-13-cis-retinoate  (cytosol)

37. MAR08712
   ATP + CoA + retinoate → AMP + PPi + retinoyl-CoA  (cytosol)

38. MAR06648, EC 1.14.14.1
   H+ + NADPH + O2 + retinal → 4-OH-retinal + H2O + NADP+  (cytosol)
   Genes: CYP1A2
   Evidence: PMID 9647871

39. all-trans-Retinal 11-cis-trans-isomerase
   retinal → 11-cis-retinal  (cytosol)
   Genes: RBP2 or RBP1

40. 11-cis-retinol:NAD+ oxidoreductase, EC 1.1.1.105
   11-cis-retinal + H+ + NADH ⇌ 11-cis-retinol + NAD+  (cytosol)
   Genes: HSD17B6 or RDH5 or RDH16 or RLBP1 or DHRS4 or SDR16C5 or DHRS4L2 or RBP3

41. phosphatidylcholine:retinol O-acyltransferase, EC 2.3.1.135, 2.3.1.75
   11-cis-retinol + PC-LD pool → 1-lysolecithin pool + retinyl-ester  (cytosol)
   Genes: DGAT2 or RBP2 or RBP1 or LRAT or AWAT2 or DGAT1 or AWAT1

42. MAR06636, EC 3.1.1.1, 3.1.1.3
   H2O + retinyl-ester → H+ + retinol + fatty acid pool  (cytosol)
   Genes: PNPLA4 or LIPE or PNPLA3 or LIPG or AADAC or DAGLA or RBP4 or CES5A or DAGLB or LIPC or CEL or CES3 or CES2 or PNLIP or PNPLA2 or LIPF or PNLIPRP1 or CES1 or PNLIPRP3 or PNLIPRP2

43. retinol: NADP+ oxidoreductase, EC 1.1.1.300
   NADP+ + retinol → H+ + NADPH + retinal  (cytosol)
   Genes: RDH11 or DHRS9 or RDH8 or RDH10 or RDH12 or DHRS3

44. MAR06672
   13-cis-retinal ⇌ retinal  (cytosol)
   Evidence: PMID 9647871

45. MAR06690
   APE + H+ + H2O ⇌ PE-LD pool + retinal  (cytosol)

46. MAR06691
   A2PE-H2 + H2O ⇌ APE + H+ + retinal  (cytosol)

47. MAR08702
   9-cis-retinal ⇌ retinal  (cytosol)

48. retinol:NAD+ oxidoreductase, EC 1.1.1.1, 1.1.1.105
   NAD+ + retinol → H+ + NADH + retinal  (cytosol)
   Genes: HSD17B6 or RDH5 or ADHFE1 or SDR16C5 or ADH6 or ADH1A or ADH7 or ADH1B or ADH5 or ADH4 or ADH1C

49. MAR06634, EC 1.14.-.-
   NADPH + O2 + retinol → 4-oxoretinol + H+ + H2O + NADP+  (cytosol)
   Genes: CYP26A1

50. phosphatidylcholine:retinol O-acyltransferase, EC 2.3.1.135, 2.3.1.75
   PC-LD pool + retinol → 1-lysolecithin pool + retinyl-ester  (cytosol)
   Genes: DGAT2 or RBP2 or RBP1 or LRAT or AWAT2 or DGAT1 or AWAT1

51. all-trans-retinyl ester acylhydrolase, 11-cis-retinol forming, EC 3.1.1.64
   H2O + retinyl-ester → 11-cis-retinol + H+ + fatty acid pool  (cytosol)
   Genes: RPE65

52. Palmitoyl-CoA:retinol O-acyltransferase, EC 2.3.1.75, 2.3.1.76, 2.3.1.135
   11-cis-retinol + palmitoyl-CoA ⇌ 11-cis-retinyl-palmitate + CoA  (cytosol)
   Genes: DGAT2 or LRAT or AWAT2 or DGAT1 or AWAT1

53. 11-cis-retinol: NADP+ oxidoreductase, EC 1.1.1.105
   11-cis-retinal + H+ + NADPH ⇌ 11-cis-retinol + NADP+  (cytosol)
   Genes: HSD17B6 or RDH5 or RDH16 or RLBP1 or DHRS4 or SDR16C5 or DHRS4L2 or RBP3

54. all-trans-Retinol 11-cis-trans-isomerase
   11-cis-retinol ⇌ retinol  (cytosol)

55. MAR06640, EC 4.2.1.-
   retinol → anhydroretinol + H2O  (cytosol)
   Genes: RPP14 or SCARF2
   Evidence: PMID 9581846

56. MAR06641, EC 1.14.-.-
   H+ + NADPH + O2 + retinol → 4-hydroxyvitamin A1 + H2O + NADP+  (cytosol)
   Genes: CYP26B1
   Evidence: PMID 9581846

57. MAR06643
   retinol → 9-cis-retinol  (cytosol)
   Genes: RBP2 or RBP1

58. MAR06645
   retinol → 13-cis-retinol  (cytosol)
   Genes: RBP2 or RBP1

59. MAR08710, EC 1.1.1.315
   13-cis-retinal + H+ + NADH ⇌ 13-cis-retinol + NAD+  (cytosol)
   Genes: RDH5

60. MAR06664, EC 1.14.-.-
   9-cis-retinoate + NADPH + O2 → 4-oxo-9-cis-retinoate + H+ + H2O + NADP+  (cytosol)
   Genes: CYP26B1
   Evidence: PMID 12091498, 10823918

61. MAR06668, EC 2.4.1.17
   4-oxo-9-cis-retinoate + UDP-glucuronate ⇌ 4-oxo-9-cis-retinoyl-beta-glucuronide + UDP  (cytosol)
   Genes: UGT2B10 or UGT2A3 or UGT2B28 or UGT3A1 or UGT2B4 or UGT1A6 or UGT3A2 or UGT2B7 or UGT2A1 or UGT2B15 or UGT2B17 or UGT2B11 or UGT1A5 or UGT1A9 or UGT1A1 or UGT1A8 or UGT1A10 or UGT1A3 or UGT1A7 or UGT1A4
   Evidence: PMID 8295481

62. MAR06670, EC 1.1.1.-
   4-oxo-9-cis-retinoate + H+ + NADPH ⇌ 9-cis-4-oxo-13,14-dihydro-retinoate + NADP+  (cytosol)
   Genes: HSD17B14 or HSD3B7 or DHRS2 or HTATIP2 or RDH10 or MDH1B or RDH12 or CBR4 or CTBP1 or RDH13 or BDH2 or HSD11B1L or SDR9C7 or SDR16C5 or HSD11B2 or SDR42E2 or SDR42E1 or WWOX or AKR1C1 or ADH5 or AKR1B10 or HSD17B11 or AKR1C4 or HSD17B8 or AKR1B15 or RDH14
   Evidence: PMID 12117568

63. MAR06666, EC 2.4.1.17
   9-cis-retinoate + UDP-glucuronate → 9-cis-retinoyl-beta-D-glucuronide + UDP  (cytosol)
   Genes: UGT2B10 or UGT2A3 or UGT2B28 or UGT3A1 or UGT2B4 or UGT1A6 or UGT3A2 or UGT2B7 or UGT2A1 or UGT2B15 or UGT2B17 or UGT2B11 or UGT1A5 or UGT1A9 or UGT1A1 or UGT1A8 or UGT1A10 or UGT1A3 or UGT1A7 or UGT1A4
   Evidence: PMID 8295481

64. MAR06675, EC 1.2.1.36
   13-cis-retinal + H2O + NAD+ ⇌ 13-cis-retinoate + 2 H+ + NADH  (cytosol)
   Genes: ALDH1A2 or ALDH1A1
   Evidence: PMID 10559215, 11007799

65. MAR06679, EC 2.4.1.17
   13-cis-retinoate + UDP-glucuronate → 13-cis-retinoyl-glucuronide + UDP  (cytosol)
   Genes: UGT2B10 or UGT2A3 or UGT2B28 or UGT3A1 or UGT2B4 or UGT1A6 or UGT3A2 or UGT2B7 or UGT2A1 or UGT2B15 or UGT2B17 or UGT2B11 or UGT1A5 or UGT1A9 or UGT1A1 or UGT1A8 or UGT1A10 or UGT1A3 or UGT1A7 or UGT1A4
   Evidence: PMID 10702251

66. MAR06681, EC 1.14.-.-
   13-cis-retinoate + H+ + NADPH + O2 → 4-oxo-13-cis-retinoate + H2O + NADP+  (cytosol)
   Genes: CYP26B1
   Evidence: PMID 12091498, 10823918

67. MAR06683, EC 1.14.-.-
   13-cis-retinoate + H+ + NADPH + O2 → 5,6-epoxy-13-cis-retinoate + H2O + NADP+  (cytosol)
   Genes: CYP26B1
   Evidence: PMID 11221542

68. MAR06685, EC 2.4.1.17
   5,6-epoxy-13-cis-retinoate + UDP-glucuronate → rac-5,6-epoxy-retinoyl-beta-D-glucuronide + UDP  (cytosol)
   Genes: UGT2B10 or UGT2A3 or UGT2B28 or UGT3A1 or UGT2B4 or UGT1A6 or UGT3A2 or UGT2B7 or UGT2A1 or UGT2B15 or UGT2B17 or UGT2B11 or UGT1A5 or UGT1A9 or UGT1A1 or UGT1A8 or UGT1A10 or UGT1A3 or UGT1A7 or UGT1A4
   Evidence: PMID 10702251

69. MAR06687, EC 1.14.-.-
   13-cis-retinoate + H+ + NADPH + O2 → 5,8-epoxy-13-cis-retinoate + H2O + NADP+  (cytosol)
   Genes: CYP26B1
   Evidence: PMID 11221542

70. MAR08699
   13-cis-retinal + H2O + NADP+ ⇌ 13-cis-retinoate + 2 H+ + NADPH  (cytosol)

71. MAR08706
   2 13-cis-retinoate + O2 → 2 13-cis-oxo-retinoate  (cytosol)

72. MAR06676, EC 1.2.1.36
   13-cis-retinal + H2O + NAD+ ⇌ 13-cis-retinoate + 2 H+ + NADH  (endoplasmic reticulum)
   Genes: ALDH1A2 or ALDH1A1
   Evidence: PMID 10559215, 11007799

73. MAR06680, EC 2.4.1.17
   13-cis-retinoate + UDP-glucuronate → 13-cis-retinoyl-beta-D-glucuronide + UDP  (endoplasmic reticulum)
   Genes: UGT2B10 or UGT2A3 or UGT2B28 or UGT3A1 or UGT2B4 or UGT1A6 or UGT3A2 or UGT2B7 or UGT2A1 or UGT2B15 or UGT2B17 or UGT2B11 or UGT1A5 or UGT1A9 or UGT1A1 or UGT1A8 or UGT1A10 or UGT1A3 or UGT1A7 or UGT1A4
   Evidence: PMID 10702251

74. MAR06682, EC 1.14.-.-
   13-cis-retinoate + H+ + NADPH + O2 → 4-oxo-13-cis-retinoate + H2O + NADP+  (endoplasmic reticulum)
   Genes: CYP26B1
   Evidence: PMID 12091498, 10823918

75. MAR06684, EC 1.14.-.-
   13-cis-retinoate + H+ + NADPH + O2 → 5,6-epoxy-13-cis-retinoate + H2O + NADP+  (endoplasmic reticulum)
   Genes: CYP26B1
   Evidence: PMID 11221542

76. MAR06686, EC 2.4.1.17
   5,6-epoxy-13-cis-retinoate + UDP-glucuronate → rac-5,6-epoxy-retinoyl-beta-D-glucuronide + UDP  (endoplasmic reticulum)
   Genes: UGT2B10 or UGT2A3 or UGT2B28 or UGT3A1 or UGT2B4 or UGT1A6 or UGT3A2 or UGT2B7 or UGT2A1 or UGT2B15 or UGT2B17 or UGT2B11 or UGT1A5 or UGT1A9 or UGT1A1 or UGT1A8 or UGT1A10 or UGT1A3 or UGT1A7 or UGT1A4
   Evidence: PMID 10702251

77. MAR08717, EC 2.4.1.17
   13-cis-retinoate + UDP-glucuronate → 13-cis-retinoyl-glucuronide + UDP  (endoplasmic reticulum)
   Genes: UGT1A1 or UGT1A8 or UGT1A10

78. MAR06677, EC 1.14.-.-
   13-cis-retinal + H+ + NADPH + O2 → 4-OH-13-cis-retinal + H2O + NADP+  (cytosol)
   Genes: CYP26A1
   Evidence: PMID 9647871

79. MAR06678, EC 1.14.-.-
   13-cis-retinal + H+ + NADPH + O2 → 4-OH-13-cis-retinal + H2O + NADP+  (endoplasmic reticulum)
   Genes: CYP26A1
   Evidence: PMID 9647871

80. MAR06692
   A2PE-H2 + FAD ⇌ A2PE + FADH2  (cytosol)

81. MAR06693
   A2PE + H2O ⇌ H+ + N-retinylidene-N-retinylethanolamine + phosphatidate-LD-PE pool  (cytosol)

82. MAR06694
   N-retinylidene-N-retinylethanolamine ⇌ iso-A2E(13-cis)  (cytosol)
   Evidence: PMID 10852960, 11756445, 11756445

83. MAR06695
   N-retinylidene-N-retinylethanolamine ⇌ iso-A2E(11-cis)  (cytosol)
   Evidence: PMID 11756445, 10852960

84. MAR06697
   N-retinylidene-N-retinylethanolamine ⇌ iso-A2E(9-cis)  (cytosol)
   Evidence: PMID 10852960, 11756445

85. MAR06699
   N-retinylidene-N-retinylethanolamine ⇌ iso-A2E(9,13-di-cis)  (cytosol)
   Evidence: PMID 11756445, 10852960, 11756445

86. beta-carotene:oxygen 15,15'-oxidoreductase (bond-cleaving), EC 3.1.6.14
   beta-carotene + O2 → 2 retinal  (cytosol)
   Genes: BCO1

87. MAR20001, EC 1.1.1.105
   NAD+ + retinol → H+ + retinal + NADH  (nucleus)
   Genes: ADH4

88. MAR20011, EC 1.2.1.36
   H2O + NAD+ + retinal → 2 H+ + retinoate + NADH  (nucleus)
   Genes: ALDH1A3

89. MAR20003, EC 1.1.1.315
   NAD+ + 9-cis-retinol → H+ + NADH + 9-cis-retinal  (nucleus)
   Genes: ADH4

90. MAR20007
   NAD+ + 10-HETE → H+ + NADH + 20-oxo-(5Z,8Z,11Z,14Z)-eicosatetraenoate  (nucleus)
   Genes: ADH4

91. MAR20005
   H2O + NAD+ + 20-oxo-(5Z,8Z,11Z,14Z)-eicosatetraenoate → 2 H+ + NADH + (5Z,8Z,11Z,14Z)-eicosatetraenedioate  (nucleus)
   Genes: ADH4

92. MAR20008
   10-HETE + NAD+ → H+ + NADH + 20-oxo-(5Z,8Z,11Z,14Z)-eicosatetraenoate  (cytosol)
   Genes: ADH4 or ADH5

93. MAR20006
   H2O + NAD+ + 20-oxo-(5Z,8Z,11Z,14Z)-eicosatetraenoate → 2 H+ + NADH + (5Z,8Z,11Z,14Z)-eicosatetraenedioate  (cytosol)
   Genes: ADH4 or ADH5

Genes: RDH11, DHRS9, RDH8, RDH10, RDH12, DHRS3, HSD17B6, RDH5, ADHFE1, SDR16C5, ADH6, ADH1A, ADH7, ADH1B, ADH5, ADH4, ADH1C, CYP26A1, DGAT2, RBP2, RBP1, LRAT, AWAT2, DGAT1, AWAT1, PNPLA4, LIPE, PNPLA3, LIPG, AADAC, DAGLA, RBP4, CES5A, DAGLB, LIPC, CEL, CES3, CES2, PNLIP, PNPLA2, LIPF, PNLIPRP1, CES1, PNLIPRP3, PNLIPRP2, RPE65, RDH16, RLBP1, DHRS4, DHRS4L2, RBP3, RPP14, SCARF2, CYP26B1, ALDH1A2, ALDH1A1, ALDH1A3, CYP1A2, CYP3A43, CYP2D6, CYP3A5, CYP2C18, CYP2E1, CYP2J2, CYP19A1, CYP1B1, CYP2C9, CYP2C8, CYP1A1, CYP4B1, CYP2U1, CYP3A4, CYP3A7, CYP2C19, CYP2S1, CYP4F11, CYP4Z1, CYP4F12, CYP4X1, CYP4F8, CYP2B6, CYP2F1, CYP2A13, CYP2A7, CYP2A6, GSTM1, UGT2B10, UGT2A3, UGT2B28, UGT3A1, UGT2B4, UGT1A6, UGT3A2, UGT2B7, UGT2A1, UGT2B15, UGT2B17, UGT2B11, UGT1A5, UGT1A9, UGT1A1, UGT1A8, UGT1A10, UGT1A3, UGT1A7, UGT1A4, HSD17B14, HSD3B7, DHRS2, HTATIP2, MDH1B, CBR4, CTBP1, RDH13, BDH2, HSD11B1L, SDR9C7, HSD11B2, SDR42E2, SDR42E1, WWOX, AKR1C1, AKR1B10, HSD17B11, AKR1C4, HSD17B8, AKR1B15, RDH14, BCO1